One subsystem of AGORA2 Bacillus cereus IS845 00, a genome-scale metabolic model of Bacillus cereus IS845 00, version 2.01: 20 reactions and 16 genes.

reaction | equation | compartment | EC | gene rule | PMID
8-amino-7-oxononanoate synthase | L-alanine + proton + Pimeloyl-CoA <=> 8-Amino-7-oxononanoate + Carbon dioxide + Coenzyme A | cytosol | 2.3.1.47 | - | -
adenosylmethionine-8-amino-7-oxononanoate transaminase | 8-Amino-7-oxononanoate + S-Adenosyl-L-methionine <=> S-Adenosyl-4-methylthio-2-oxobutanoate + 7,8-Diaminononanoate | cytosol | 2.6.1.62 | 1053214.3.190.peg or 1053214.3.4944.peg | -
dethiobiotin synthase | ATP + Carbon dioxide + 7,8-Diaminononanoate => ADP + Dethiobiotin + 3 proton + hydrogenphosphate | cytosol | 6.3.3.3 | 1053214.3.189.peg | -
Biotin synthase | S-Adenosyl-L-methionine + Dethiobiotin + Sulfur => Biotin + 5-Deoxyadenosine + proton + L-methionine | cytosol | 2.8.1.6 | 1053214.3.185.peg | -
Biotin-amide amidohydrolase | Biotin amide + Water <=> Biotin + Ammonium | cytosol | - | WP_001071202.1 or WP_000234087.1 or IGS_RS09695 or WP_000436684.1 or IGS_RS20725 or IGS_RS10330 | -
Biotin-[Acetyl Coenzyme A-Carboxylase] Ligase | ATP + Biotin + proton => Biotinyl-5-AMP + Diphosphate | cytosol | 6.2.1.11, 6.3.4.10, 6.3.4.11, 6.3.4.15, 6.3.4.9 | WP_000486740.1 | -
biotin-[acetyl-CoA-carboxylase] ligase, irreversible | Biotinyl-5-AMP + Diphosphate => ATP + Biotin + proton | cytosol | 6.2.1.11, 6.3.4.9, 6.3.4.10, 6.3.4.11, 6.3.4.15 | WP_000486740.1 | -
Holocarboxylase Synthestase (Biotin Protein Ligase) | Apocarboxylase (Lys residue) + Biotinyl-5-AMP => AMP + Holocarboxylase (biotin covalent bound to Lys residue of apoC) + proton | cytosol | - | WP_000486740.1 | -
biotin-carboxyl-carrier-protein:carbon-dioxide ligase (ADP-forming) | Holocarboxylase (biotin covalent bound to Lys residue of apoC) + ATP + Bicarbonate => ADP + Carboxybiotin-carboxyl-carrier protein + proton + hydrogenphosphate | cytosol | - | (unknown gene and IGS_RS01285 and IGS_RS24780 and IGS_RS01290) or WP_000196805.1 | -
Biotinidase (Biotin) | Biocytin + Water => Biotin + L-lysine | cytosol | 3.5.1.12 | IGS_RS10330 or IGS_RS20725 or WP_000436684.1 or IGS_RS09695 or WP_000234087.1 or WP_001071202.1 | -
Malonyl-CoA methyltransferase BioC | S-Adenosyl-L-methionine + Malonyl-CoA => S-Adenosyl-L-homocysteine + Malonyl-CoA methyl ester | cytosol | 2.1.1.197 | - | -
Malonyl-CoA condensation catalyzed by FabH | proton + Malonyl-[acyl-carrier protein] + Malonyl-CoA methyl ester => 3-ketoglutaryl-ACP methyl ester + Carbon dioxide + Coenzyme A | cytosol | - | - | -
3-ketoacyl-ACP-reductase (FabG) | 3-ketoglutaryl-ACP methyl ester + proton + Nicotinamide adenine dinucleotide phosphate - reduced => 3-hydroxyglutaryl-ACP methyl ester + Nicotinamide adenine dinucleotide phosphate | cytosol | - | - | -
3-hydroxyacyl-ACP-dehydratase (FabZ) | 3-hydroxyglutaryl-ACP methyl ester => Enoylglutaryl-ACP methyl ester + Water | cytosol | - | - | -
Enoyl-ACP-reductase (FabI) | Enoylglutaryl-ACP methyl ester + proton + Nicotinamide adenine dinucleotide phosphate - reduced => Glutaryl-ACP methyl ester + Nicotinamide adenine dinucleotide phosphate | cytosol | - | - | -
Glutaryl-ACP condensation catalyzed by FabB or FabF | Glutaryl-ACP methyl ester + proton + Malonyl-[acyl-carrier protein] => 3-ketopimeloyl-ACP methyl ester + acyl carrier protein + Carbon dioxide | cytosol | - | - | -
3-ketoacyl-ACP-reductase (FabG) | 3-ketopimeloyl-ACP methyl ester + proton + Nicotinamide adenine dinucleotide phosphate - reduced => 3-hydroxypimeloyl-ACP methyl ester + Nicotinamide adenine dinucleotide phosphate | cytosol | - | - | -
3-hydroxyacyl-ACP-dehydratase (FabZ) | 3-hydroxypimeloyl-ACP methyl ester => Enoylpimeloyl-ACP methyl ester + Water | cytosol | - | - | -
Enoyl-ACP-reductase (FabI) | Enoylpimeloyl-ACP methyl ester + proton + Nicotinamide adenine dinucleotide phosphate - reduced => Nicotinamide adenine dinucleotide phosphate + Pimeloyl-ACP methyl ester | cytosol | - | - | -
Cleavage of ester from pimeloyl-ACP methyl ester (BioH) | Water + Pimeloyl-ACP methyl ester => proton + methanol + Pimeloyl-ACP | cytosol | 3.1.1.85 | 1053214.3.187_4.peg | -

Subsystem: Biotin metabolism